# Cardiolipin Biosynthesis CL(16:0/18:2(9Z,11Z)/20:0/21:0) (SMP0206397)

Organism: Homo sapiens
Category: Metabolite Pathway / Metabolic

## Summary
Cardiolipin (CL) is an important component of the inner mitochondrial membrane where it constitutes about 20% of the total lipid composition. It is essential for the optimal function of numerous enzymes that are involved in mitochondrial energy metabolism (Wikipedia). Cardiolipin biosynthesis occurs mainly in the mitochondria, but there also exists an alternative synthesis route for CDP-diacylglycerol that takes place in the endoplasmic reticulum. This second route may supplement this pathway. All membrane-localized enzymes are coloured dark green in the image. First, dihydroxyacetone phosphate (or glycerone phosphate) from glycolysis is used by the cytosolic enzyme glycerol-3-phosphate dehydrogenase [NAD(+)] to synthesize sn-glycerol 3-phosphate. Second, the mitochondrial outer membrane enzyme glycerol-3-phosphate acyltransferase esterifies an acyl-group to the sn-1 position of sn-glycerol 3-phosphate to form 1-acyl-sn-glycerol 3-phosphate (lysophosphatidic acid or LPA). Third, the enzyme 1-acyl-sn-glycerol-3-phosphate acyltransferase converts LPA into phosphatidic acid (PA or 1,2-diacyl-sn-glycerol 3-phosphate) by esterifying an acyl-group to the sn-2 position of the glycerol backbone. PA is then transferred to the inner mitochondrial membrane to continue cardiolipin synthesis. Fourth, magnesium-dependent phosphatidate cytidylyltransferase catalyzes the conversion of PA into CDP-diacylglycerol. Fifth, CDP-diacylglycerol--glycerol-3-phosphate 3-phosphatidyltransferase synthesizes phosphatidylglycerophosphate (PGP). Sixth, phosphatidylglycerophosphatase and protein-tyrosine phosphatase dephosphorylates PGP to form phosphatidylglycerol (PG). Last, cardiolipin synthase catalyzes the synthesis of cardiolipin by transferring a phosphatidyl group from a second CDP-diacylglycerol to PG. It requires a divalent metal cation cofactor.

## References
PMID 16678169, PMID 21173190, PMID 22409430, PMID 18238778, PMID 16460752, PMID 24549054, PMID 7772607, PMID 14702039, PMID 17974005